One subsystem of Lactobacillus plantarum strain RI-265 (Tjmoutinho/Lactobacillus), a genome-scale metabolic model of Lactiplantibacillus plantarum: 21 reactions and 18 genes.
The model file names no subsystems; reactions are grouped by the subsystem or pathway that their identifiers have in BiGG, VMH, KEGG or MetaCyc, so a group may be only a fragment of its pathway.

1. Creatinine iminohydrolase, EC 3.5.4.1, 3.5.4.21
   H2O + H+ + Creatinine ⇌ NH3 + N-Methylhydantoin  (cytosol)
   Genes: 1590_._622_._peg_._1790

2. 1-Pyrroline-4-hydroxy-2-carboxylate aminohydrolase (decyclizing), EC 3.5.4.22
   NH3 + 2,5-Dioxopentanoate → H2O + H+ + 1-Pyrroline-4-hydroxy-2-carboxylate  (cytosol)
   Genes: 1590_._622_._peg_._1788

3. gamma-glutamyl-gamma aminobutyric acid dehydrogenase, EC 1.2.1.-
   H2O + NADP + gamma-glutamyl-gamma-butyraldehyde → NADPH + 2 H+ + gamma-Glutamyl-GABA  (cytosol)
   Genes: 1590_._622_._peg_._203

4. N2-Acetyl-L-ornithine:2-oxoglutarate aminotransferase, EC 2.6.1.11
   2-Oxoglutarate + N-Acetylornithine ⇌ L-Glutamate + 2-Acetamido-5-oxopentanoate  (cytosol)
   Genes: 1590_._622_._peg_._260

5. ATP:L-glutamate 5-phosphotransferase, EC 2.7.2.11
   ATP + L-Glutamate ⇌ ADP + L-Glutamyl 5-phosphate  (cytosol)
   Genes: 1590_._622_._peg_._1417

6. L-glutamate-5-semialdehyde:NADP+ 5-oxidoreductase (phosphorylating), EC 1.2.1.41
   NADPH + H+ + L-Glutamyl 5-phosphate → NADP + Phosphate + L-Glutamate5-semialdehyde  (cytosol)
   Genes: 1590_._622_._peg_._1416

7. L-glutamate 5-semialdehyde dehydratase (spontaneous)
   L-Glutamate5-semialdehyde → H2O + H+ + 1-Pyrroline-5-carboxylate  (cytosol)

8. L-Proline:NADP+ 5-oxidoreductase, EC 1.5.1.2
   NADP + L-Proline ⇌ NADPH + 2 H+ + 1-Pyrroline-5-carboxylate  (cytosol)
   Genes: 1590_._622_._peg_._74

9. L-Proline:NAD+ 5-oxidoreductase, EC 1.5.1.2
   NAD + L-Proline ⇌ NADH + 2 H+ + 1-Pyrroline-5-carboxylate  (cytosol)
   Genes: 1590_._622_._peg_._74

10. Acetyl-CoA:L-glutamate N-acetyltransferase, EC 2.3.1.1
   Acetyl-CoA + L-Glutamate → CoA + H+ + N-Acetyl-L-glutamate  (cytosol)
   Genes: 1590_._622_._peg_._262

11. N2-Acetyl-L-ornithine:L-glutamate N-acetyltransferase, EC 2.3.1.35
   L-Glutamate + N-Acetylornithine ⇌ Ornithine + N-Acetyl-L-glutamate  (cytosol)
   Genes: 1590_._622_._peg_._262

12. L-ornithine carboxy-lyase (putrescine-forming), EC 4.1.1.17
   Ornithine + H+ → CO2 + Putrescine  (cytosol)
   Genes: 1590_._622_._peg_._2309

13. L-Arginine:4-aminobutanoate amidinotransferase, EC 2.1.4.1
   L-Arginine + GABA ⇌ Ornithine + 4-Guanidinobutanoate  (cytosol)
   Genes: 1590_._622_._peg_._229 or 1590_._622_._peg_._3154

14. Carbamoyl-phosphate:L-ornithine carbamoyltransferase, EC 2.1.3.3
   Ornithine + Carbamoylphosphate → Phosphate + H+ + Citrulline  (cytosol)
   Genes: 1590_._622_._peg_._259

15. ATP:N-acetyl-L-glutamate 5-phosphotransferase, EC 2.7.2.8
   ATP + N-Acetyl-L-glutamate ⇌ ADP + n-acetylglutamyl-phosphate  (cytosol)
   Genes: 1590_._622_._peg_._261 or 1590_._622_._peg_._261

16. N-acetyl-L-glutamate-5-semialdehyde:NADP+ 5-oxidoreductase (phosphrylating), EC 1.2.1.38
   NADPH + H+ + n-acetylglutamyl-phosphate → NADP + Phosphate + 2-Acetamido-5-oxopentanoate  (cytosol)
   Genes: 1590_._622_._peg_._263

17. 4-Guanidinobutanamide amidohydrolase, EC 3.5.1.4
   H2O + 4-Guanidinobutanamide → NH3 + 4-Guanidinobutanoate  (cytosol)
   Genes: 1590_._622_._peg_._328

18. carbamoyl-phosphate:N2-acetyl-L-ornithine carbamoyltransferase, EC 2.1.3.9
   Carbamoylphosphate + N-Acetylornithine → Phosphate + H+ + N-Acetyl-L-citrulline  (cytosol)
   Genes: 1590_._622_._peg_._3155 or 1590_._622_._peg_._517

19. 4-Aminobutyraldehyde:NAD+ oxidoreductase, EC 1.2.1.3
   H2O + NADP + 4-Aminobutanal → NADPH + 2 H+ + GABA  (cytosol)
   Genes: 1590_._622_._peg_._1392

20. 4-aminobutanal:NAD+ 1-oxidoreductase, EC 1.2.1.-, 1.2.1.19, 1.2.1.3
   H2O + NAD + 4-Aminobutanal → NADH + 2 H+ + GABA  (cytosol)
   Genes: 1590_._622_._peg_._1392 or 1590_._622_._peg_._203

21. rxn05126, EC 1.2.1.-
   H2O + NAD + gamma-glutamyl-gamma-butyraldehyde → NADH + 2 H+ + gamma-Glutamyl-GABA  (cytosol)
   Genes: 1590_._622_._peg_._203

Genes: 1590_._622_._peg_._1417, 1590_._622_._peg_._262, 1590_._622_._peg_._1790, 1590_._622_._peg_._2309, 1590_._622_._peg_._1788, 1590_._622_._peg_._203, 1590_._622_._peg_._260, 1590_._622_._peg_._328, 1590_._622_._peg_._261, 1590_._622_._peg_._74, 1590_._622_._peg_._3155, 1590_._622_._peg_._517, 1590_._622_._peg_._229, 1590_._622_._peg_._3154, 1590_._622_._peg_._1392, 1590_._622_._peg_._1416, 1590_._622_._peg_._263, 1590_._622_._peg_._259

Subsystem: Arginine and proline metabolism